AGORA 1.03 Bifidobacterium longum infantis ATCC 15697: Sulfur metabolism
Organism: Bifidobacterium longum infantis ATCC 15697
3 reactions and 1 gene.

- AMP + Flavin adenine dinucleotide oxidized + 2 proton + Sulfite ⇌ 5-adenylyl sulfate(2-) + Flavin adenine dinucleotide reduced in the cytosol. AMP,sulfite:(FAD) oxidoreductase, no gene assigned.
- 5 proton + 3 Nicotinamide adenine dinucleotide phosphate - reduced + Sulfite → 3 Water + Hydrogen sulfide + 3 Nicotinamide adenine dinucleotide phosphate in the cytosol. sulfite reductase (NADPH2), no gene assigned.
- proton + Nicotinamide adenine dinucleotide phosphate - reduced + Oxidized thioredoxin ⇌ Nicotinamide adenine dinucleotide phosphate + Reduced thioredoxin in the cytosol. Thioredoxin reductase (EC 1.8.1.9), encoded by 391904.5.peg.2504.